UTI89 (PaulineGHG/aucomana), a genome-scale metabolic model of an organism or community that the file does not name: subsystems with one or two reactions (part 6 of 7)

indole-3-acetate biosynthesis V (bacteria and fungi)
1. putative amidase
   (indol-3-yl)acetonitrile + 2 H2O → (indol-3-yl)acetate + ammonium  (cytosol)
   Genes: UTI89_C0629

indole glucosinolate activation (herbivore attack)
1. putative amidase
   (indol-3-yl)acetonitrile + 2 H2O → (indol-3-yl)acetate + ammonium  (cytosol)
   Genes: UTI89_C0629

ethylene biosynthesis II (microbes)
1. L-glutamate 5-semialdehyde dehydratase (spontaneous)
   H+ + H2O + (S)-1-pyrroline-5-carboxylate ⇌ L-glutamate-5-semialdehyde  (cytosol)
2. delta-1-pyrroline-5-carboxylate dehydrogenase
   L-glutamate-5-semialdehyde + H2O + NAD+ → L-glutamate + NADH + 2 H+  (cytosol)
   Genes: UTI89_C1077

phospholipid remodeling (phosphatidylethanolamine, yeast)
1. lysophospholipase L2
   1-(oleoyl)-sn-glycero-3-phosphoethanolamine + H2O → sn-glycero-3-phosphoethanolamine + oleate + H+  (cytosol)
   Genes: UTI89_C4389
2. glycerophosphorylethanolamine phosphodiesterase
   sn-glycero-3-phosphoethanolamine + H2O → sn-glycerol 3-phosphate + ethanolamine + H+  (cytosol)
   Genes: (UTI89_C2519) or (UTI89_C3956)

baicalein degradation (hydrogen peroxide detoxification)
1. baicalein peroxidase
   baicalein + hydrogen peroxide → 6,7-dehydrobaicalein + 2 H2O  (cytosol)
   Genes: (UTI89_C4532) or (UTI89_C2807)

ubiquinol-6 biosynthesis from 4-aminobenzoate (yeast)
1. p-aminobenzoate:hexaprenyldiphosphate heaxaprenyltransferase
   all-trans-hexaprenyl diphosphate + 4-aminobenzoate → 3-all trans-hexaprenyl-4-aminobenzoate + diphosphate  (cytosol)
   Genes: UTI89_C4610
2. 3-demethylubiquinol-6 3-O-methyltransferase
   S-adenosyl-L-methionine + 3-demethylubiquinol-6 → H+ + ubiquinol-6 + S-adenosyl-L-homocysteine  (cytosol)
   Genes: UTI89_C2513

7-(3-amino-3-carboxypropyl)-wyosine biosynthesis
1. RXN-14517
   S-adenosyl-L-methionine + guanine37 in tRNAPhe → an N1-methylguanine37 in tRNAPhe + S-adenosyl-L-homocysteine + H+  (cytosol)
   Genes: UTI89_C2940

methylwyosine biosynthesis
1. RXN-14517
   S-adenosyl-L-methionine + guanine37 in tRNAPhe → an N1-methylguanine37 in tRNAPhe + S-adenosyl-L-homocysteine + H+  (cytosol)
   Genes: UTI89_C2940

D-glucuronate degradation I
1. RXN-14693
   D-glucopyranuronate ⇌ aldehydo-D-glucuronate  (cytosol)

L-ascorbate biosynthesis IV (animals, D-glucuronate pathway)
1. RXN-14693
   D-glucopyranuronate ⇌ aldehydo-D-glucuronate  (cytosol)

UDP-alpha-D-glucuronate biosynthesis (from myo-inositol)
1. RXN-14693
   D-glucopyranuronate ⇌ aldehydo-D-glucuronate  (cytosol)

dimethyl sulfide degradation II (oxidation)
1. RXN-14710
   methanesulfinate + dioxygen + FMNH2 → methanesulfonate + H2O + FMN + H+  (cytosol)
2. alkanesulfonate monooxygenase
   methanesulfonate + dioxygen + FMNH2 → 2 H+ + formaldehyde + sulfite + H2O + FMN  (cytosol)
   Genes: UTI89_C1007

D-galacturonate degradation IV
1. RXN-14753
   D-galactopyranuronate ⇌ aldehydo-D-galacturonate  (cytosol)

L-ascorbate biosynthesis V (euglena, D-galacturonate pathway)
1. RXN-14753
   D-galactopyranuronate ⇌ aldehydo-D-galacturonate  (cytosol)

L-ascorbate biosynthesis VII (plants, D-galacturonate pathway)
1. RXN-14753
   D-galactopyranuronate ⇌ aldehydo-D-galacturonate  (cytosol)

UDP-alpha-D-galacturonate biosynthesis II (from D-galacturonate)
1. RXN-14753
   D-galactopyranuronate ⇌ aldehydo-D-galacturonate  (cytosol)

D-arabinose degradation III
1. RXN-14807
   D-arabinofuranose ⇌ D-Arabinose  (cytosol)

lincomycin A biosynthesis
1. RXN-14812
   keto-D-fructose 6-phosphate ⇌ β-D-fructofuranose 6-phosphate  (cytosol)

(5R)-carbapenem carboxylate biosynthesis
1. RXN-14903
   L-proline + an electron-transfer quinone → (S)-1-pyrroline-5-carboxylate + an electron-transfer quinol + H+  (cytosol)
   Genes: UTI89_C1077

L-methionine degradation II
1. RXN-15121
   (2Z)-2-aminobut-2-enoate → 2-iminobutanoate  (cytosol)
2. RXN-15123
   2-iminobutanoate + H2O + H+ → 2-oxobutanoate + ammonium  (cytosol)

glutathione-mediated detoxification I
1. RXN-15124
   2-aminoprop-2-enoate → 2-iminopropanoate  (cytosol)
2. RXN-15127
   2-iminopropanoate + H2O → pyruvate + ammonium  (cytosol)

felinine and 3-methyl-3-sulfanylbutan-1-ol biosynthesis
1. RXN-15124
   2-aminoprop-2-enoate → 2-iminopropanoate  (cytosol)
2. RXN-15127
   2-iminopropanoate + H2O → pyruvate + ammonium  (cytosol)

sterol:steryl ester interconversion (yeast)
1. lanosterol esterase
   lanosteryl oleate + H2O → lanosterol + oleate + H+  (cytosol)
   Genes: UTI89_C2261
2. ergosterol esterase
   ergosteryl oleate + H2O → ergosterol + oleate + H+  (cytosol)
   Genes: UTI89_C2261

2-chloroacrylate degradation I
1. 2-chloroacrylate reductase
   H2O + (S)-2-chloropropanoate → chloride + H+ + (R)-lactate  (cytosol)
   Genes: UTI89_C5083

cyclic electron flow
1. RXN-15479
   hν [cytosol] + a reduced plastocyanin [cytosol] + an oxidized ferredoxin [iron-sulfur] cluster [extracellular] → an oxidized plastocyanin [cytosol] + a reduced ferredoxin [iron-sulfur] cluster [extracellular]
   Genes: UTI89_C1865

Rapoport-Luebering glycolytic shunt
1. probable phosphoglycerate mutase 2
   a [protein]-L-histidine + 2,3-diphospho-D-glycerate ⇌ a [protein]-Nπ-phospho-L-histidine + 3-phospho-D-glycerate  (cytosol)
   Genes: (UTI89_C4157) or (UTI89_C5168) or (UTI89_C0752)

1,2-propanediol biosynthesis from lactate (engineered)
1. hypothetical protein YdiF
   acetyl-CoA + (R)-lactate ⇌ acetate + (R)-lactoyl-CoA  (cytosol)
   Genes: (UTI89_C1886) or (UTI89_C4623)
2. hypothetical protein YdiF
   acetyl-CoA + (S)-lactate ⇌ acetate + (S)-lactoyl-CoA  (cytosol)
   Genes: (UTI89_C1886) or (UTI89_C4623)

glycerol-3-phosphate to hydrogen peroxide electron transport
1. anaerobic glycerol-3-phosphate dehydrogenase
   a menaquinone + sn-glycerol 3-phosphate → a menaquinol + glycerone phosphate  (cytosol)
   Genes: (UTI89_C2523) or (UTI89_C3926) or (UTI89_C2522) or (UTI89_C2521)

nitrate reduction IX (dissimilatory)
1. anaerobic glycerol-3-phosphate dehydrogenase
   a menaquinone + sn-glycerol 3-phosphate → a menaquinol + glycerone phosphate  (cytosol)
   Genes: (UTI89_C2523) or (UTI89_C3926) or (UTI89_C2522) or (UTI89_C2521)
2. cytochrome c protein, subunit of nitrate reductase, periplasmic
   nitrate [cytosol] + 2 H+ [cytosol] + a menaquinol [cytosol] → nitrite [cytosol] + H2O [cytosol] + a menaquinone [cytosol] + 2 H+ [extracellular]
   Genes: (UTI89_C1683) or (UTI89_C1421) or (UTI89_C2484) or (UTI89_C1686) or (UTI89_C1685) or (UTI89_C1422) or (UTI89_C1424) or (UTI89_C1684) or (UTI89_C1423) or (UTI89_C2485) or (UTI89_C2481) or (UTI89_C2480) or (UTI89_C2483) or (UTI89_C2482)

nitrate reduction I (denitrification)
1. FtsI suppressor
   nitrite + a reduced cytochrome c551 + 2 H+ ⇌ H2O + nitric oxide + an oxidized cytochrome c551  (extracellular)
   Genes: UTI89_C3443

D-arginine degradation
1. D-amino acid dehydrogenase small subunit
   D-arginine + an oxidized unknown electron carrier → iminoarginine + a reduced unknown two electron carrier  (cytosol)
   Genes: UTI89_C1375
2. RXN-15850
   iminoarginine + H2O → 5-guanidino-2-oxopentanoate + ammonium  (cytosol)

starch degradation I
1. RXN-15909
   a linear malto-oligosaccharide + H2O → β-maltose  (cytosol)
   Genes: UTI89_C1390
2. maltodextrin glucosidase
   maltose + H2O → 2 D-glucopyranose  (cytosol)
   Genes: (UTI89_C4209) or (UTI89_C0425)

ursodeoxycholate biosynthesis (bacteria)
1. chenodeoxycholate dehydrogenase
   chenodeoxycholate + NAD+ → 7-oxolithocholate + NADH + H+  (cytosol)
   Genes: UTI89_C1807

5-hexynoate biosynthesis
1. RXN-16468
   hexanoate + a soluble [acyl-carrier protein] + ATP → a hexanoyl-[acp] + AMP + diphosphate  (cytosol)
   Genes: UTI89_C3240

protein N-glycosylation (Haloferax volcanii)
1. putative dolichyl-phosphate beta-D-mannosyltransferase yfbI
   ω-saturated C55 dolichol phosphate + GDP-α-D-mannose → β-D-mannosyl-(C55 ω-saturated dolichyl phosphate) + GDP  (cytosol)
   Genes: UTI89_C2539

L-cysteine biosynthesis II (tRNA-dependent)
1. peptidyl-tRNA hydrolase
   an L-cysteinyl-[tRNACys] + H2O → H+ + L-cysteine + a tRNACys  (cytosol)
   Genes: (UTI89_C0207) or (UTI89_C1398) or (UTI89_C0276) or (UTI89_C1405)

zwittermicin A biosynthesis
1. RXN-16906
   a holo-[L-seryl-carrier protein] + L-serine + ATP → an L-seryl-[L-seryl-carrier protein] + AMP + diphosphate  (cytosol)
   Genes: UTI89_C0588

phylloquinol biosynthesis
1. subunit of oxygen-insensitive NADPH nitroreductase
   demethylphylloquinone + NADPH + H+ → demethylphylloquinol + NADP+  (cytosol)
   Genes: UTI89_C0854

triclosan resistance
1. enoyl-[acyl-carrier-protein] reductase (NADH)
   a trans-2-enoyl-[acyl-carrier protein] + NADH + H+ → a 2,3,4-saturated fatty acyl-[acp] + NAD+  (cytosol)
   Genes: UTI89_C1561

echinomycin and triostin A biosynthesis
1. acyl carrier protein, putative
   quinoxaline-2-carboxyl adenylate + an aryl-carrier protein → a quinoxaline-2-carboxyl-[aryl-carrier protein] + AMP + H+  (cytosol)
   Genes: (UTI89_C1220) or (UTI89_C3399)

justicidin B biosynthesis
1. bifunctional catalase HPI/peroxidase HPI
   hydrogen peroxide + 2 coniferyl alcohol → 2 coniferyl alcohol radical + 2 H2O  (cytosol)
   Genes: (UTI89_C4532) or (UTI89_C2807)

matairesinol biosynthesis
1. bifunctional catalase HPI/peroxidase HPI
   hydrogen peroxide + 2 coniferyl alcohol → 2 coniferyl alcohol radical + 2 H2O  (cytosol)
   Genes: (UTI89_C4532) or (UTI89_C2807)

sesamin biosynthesis
1. bifunctional catalase HPI/peroxidase HPI
   hydrogen peroxide + 2 coniferyl alcohol → 2 coniferyl alcohol radical + 2 H2O  (cytosol)
   Genes: (UTI89_C4532) or (UTI89_C2807)

heme b biosynthesis IV (Gram-positive bacteria)
1. uroporphyrinogen decarboxylase
   4 H+ + uroporphyrinogen-III → coproporphyrinogen III + 4 CO2  (cytosol)
   Genes: UTI89_C3822
2. RXN-17517
   coproporphyrinogen III + 3 dioxygen → coproporphyrin III + 3 hydrogen peroxide  (cytosol)
   Genes: UTI89_C4361

cholesterol degradation to androstenedione III (anaerobic)
1. hypothetical protein YfdE
   (25S)-3-oxocholest-4-en-26-oyl-CoA ⇌ (25R)-3-oxocholest-4-en-26-oyl-CoA  (cytosol)
   Genes: UTI89_C2703

cholesterol degradation to androstenedione II (cholesterol dehydrogenase)
1. hypothetical protein YfdE
   (25S)-3-oxocholest-4-en-26-oyl-CoA ⇌ (25R)-3-oxocholest-4-en-26-oyl-CoA  (cytosol)
   Genes: UTI89_C2703

dissimilatory sulfate reduction I (to hydrogen sufide))
1. sulfite reductase, alpha subunit
   a [DsrC]-trisulfide + 3 H2O + NAD+ ⇌ sulfite + a [DsrC protein]-dithiol + NADH + 3 H+  (cytosol)
   Genes: (UTI89_C3418) or (UTI89_C3128) or (UTI89_C3127) or (UTI89_C1036)
2. sulfate adenylyltransferase
   H+ + ATP + sulfate ⇌ adenosine 5'-phosphosulfate + diphosphate  (cytosol)
   Genes: (UTI89_C3123) or (UTI89_C3122)

superpathway of thiosulfate metabolism (Desulfovibrio sulfodismutans)
1. sulfite reductase, alpha subunit
   a [DsrC]-trisulfide + 3 H2O + NAD+ ⇌ sulfite + a [DsrC protein]-dithiol + NADH + 3 H+  (cytosol)
   Genes: (UTI89_C3418) or (UTI89_C3128) or (UTI89_C3127) or (UTI89_C1036)

superpathway of tetrathionate reduction (Salmonella typhimurium)
1. sulfite reductase, alpha subunit
   a [DsrC]-trisulfide + 3 H2O + NAD+ ⇌ sulfite + a [DsrC protein]-dithiol + NADH + 3 H+  (cytosol)
   Genes: (UTI89_C3418) or (UTI89_C3128) or (UTI89_C3127) or (UTI89_C1036)

sulfur oxidation IV (intracellular sulfur)
1. sulfite reductase, alpha subunit
   a [DsrC]-trisulfide + 3 H2O + NAD+ ⇌ sulfite + a [DsrC protein]-dithiol + NADH + 3 H+  (cytosol)
   Genes: (UTI89_C3418) or (UTI89_C3128) or (UTI89_C3127) or (UTI89_C1036)

protein S-nitrosylation and denitrosylation
1. RXN-17884
   S-nitrosoglutathione + NADH + H+ → S-(hydroxysulfenamide)glutathione + NAD+  (cytosol)
   Genes: UTI89_C0376

type IV lipoteichoic acid biosynthesis (S. pneumoniae)
1. putative peptide synthetase
   ATP + D-alanine + a holo [D-alanyl carrier protein] → a D-alanyl-[D-alanyl carrier protein] + AMP + diphosphate  (cytosol)
   Genes: (UTI89_C2219) or (UTI89_C2210)

lupulone and humulone biosynthesis
1. acetyl-CoA synthetase
   ATP + 3-methylbutanoate + CoA → AMP + diphosphate + 3-methylbutanoyl-CoA  (cytosol)
   Genes: UTI89_C4659

colupulone and cohumulone biosynthesis
1. acetyl-CoA synthetase
   ATP + isobutanoate + CoA → diphosphate + AMP + isobutanoyl-CoA  (cytosol)
   Genes: UTI89_C4659

adlupulone and adhumulone biosynthesis
1. acetyl-CoA synthetase
   ATP + 2-methylbutanoate + CoA → diphosphate + AMP + (2S)-2-methylbutanoyl-CoA  (cytosol)
   Genes: UTI89_C4659

firefly bioluminescence
1. RXN-18840
   D-firefly luciferyl-CoA + H2O → D-firefly luciferin + CoA + H+  (cytosol)
   Genes: (UTI89_C0480) or (UTI89_C0732) or (UTI89_C1453)

sulfide oxidation IV (metazoa)
1. putative thiosulfate sulfurtransferase YnjE precursor
   S-sulfanylglutathione + sulfite + H+ → glutathione + thiosulfate  (cytosol)
   Genes: (UTI89_C1578) or (UTI89_C3925) or (UTI89_C1953) or (UTI89_C1179) or (UTI89_C4155)

petrobactin biosynthesis
1. holo-[acyl-carrier protein] synthase
   an apo-[aryl-carrier protein] + CoA → adenosine 3',5'-bisphosphate + a holo-[aryl-carrier protein] + H+  (cytosol)
   Genes: (UTI89_C3991) or (UTI89_C2884)

vitamin K-epoxide cycle
1. modulator of drug activity B
   NAD(P)H + phylloquinone + H+ → NAD(P)+ + phylloquinol  (cytosol)
   Genes: UTI89_C3455

periplasmic disulfide bond formation
1. RXN-20056
   a [reduced DsbB protein] + an electron-transfer quinone → an [oxidized DsbB protein] + an electron-transfer quinol  (cytosol)
   Genes: UTI89_C1371

cyanuric acid degradation I
1. hypothetical protein YbgJ
   urea-1-carboxylate + H2O → 2 carbamate + H+  (cytosol)
   Genes: (UTI89_C0710) or (UTI89_C0709)
2. cyanase
   2 H+ + carbamate → CO2 + ammonium  (cytosol)

cyanuric acid degradation II
1. hypothetical protein YbgJ
   urea-1-carboxylate + H2O → 2 carbamate + H+  (cytosol)
   Genes: (UTI89_C0710) or (UTI89_C0709)
2. cyanase
   2 H+ + carbamate → CO2 + ammonium  (cytosol)

sphingolipid biosynthesis (yeast)
1. RXN-20396
   H+ + stearoyl-CoA + L-serine → CO2 + 3-dehydroicosasphinganine + CoA  (cytosol)
   Genes: UTI89_C3400
2. Palmitoyl-CoA:L-serine C-palmitoyltransferase (decarboxylating)
   palmitoyl-CoA + H+ + L-serine → 3-dehydrosphinganine + CO2 + CoA  (cytosol)
   Genes: UTI89_C3400

ophthalmate biosynthesis
1. gamma-glutamate-cysteine ligase
   L-glutamate + (S)-2-aminobutanoate + ATP → γ-L-glutamyl-(S)-2-aminobutanoate + ADP + phosphate + H+  (cytosol)
   Genes: (UTI89_C3050) or (UTI89_C0581)
2. glutathione synthetase
   glycine + γ-L-glutamyl-(S)-2-aminobutanoate + ATP → ophthalmate + ADP + phosphate + H+  (cytosol)
   Genes: UTI89_C3336

cellulose degradation II (fungi)
1. hypothetical protein YpdE
   cellulose + H2O → 2 a cellodextrin  (cytosol)
   Genes: (UTI89_C4063) or (UTI89_C4062) or (UTI89_C2716)

NADPH repair (eukaryotes)
1. RXN-20456
   NADPH + H2O → (R)-NADPHX  (cytosol)
2. RXN-20457
   NADPH + H2O → (S)-NADPHX  (cytosol)

NADPH repair (prokaryotes)
1. RXN-20456
   NADPH + H2O → (R)-NADPHX  (cytosol)
2. RXN-20457
   NADPH + H2O → (S)-NADPHX  (cytosol)

bryostatin biosynthesis
1. putative transacylase
   malonyl-CoA + a holo [BryU acyl-carrier protein] → a malonyl-[BryU acyl-carrier protein] + CoA  (cytosol)
   Genes: (UTI89_C2217) or (UTI89_C1217)
2. putative transacylase
   a holo [BryP acyl-carrier protein] + malonyl-CoA → CoA + a malonyl-[BryP acyl-carrier protein]  (cytosol)
   Genes: (UTI89_C2217) or (UTI89_C1217)

shikimate degradation II
1. RXN-20484
   shikimate + NAD+ → 3-dehydroshikimate + NADH + H+  (cytosol)
   Genes: UTI89_C1884

anandamide biosynthesis I
1. glycerophosphodiester phosphodiesterase, periplasmic
   sn-glycero-3-phospho-N-(arachidonoyl)ethanolamine + H2O → anandamide + sn-glycerol 3-phosphate + H+  (cytosol)
   Genes: (UTI89_C3956) or (UTI89_C2519)
2. phospholipase A1 precursor
   an N-arachidonoyl-phosphatidylethanolamine + H2O → an N-arachidonoyl-2-acyl-1-lysophosphatidylethanolamine + a fatty acid + H+  (cytosol)
   Genes: UTI89_C4384

D-gulosides conversion to D-glucosides
1. RXN-20680
   a D-guloside + NAD+ → a 3-dehydro-D-guloside + NADH + H+  (cytosol)
   Genes: (UTI89_C5064) or (UTI89_C3684) or (UTI89_C1767) or (UTI89_C1584) or (UTI89_C2864) or (UTI89_C1972) or (UTI89_C0359)

chlorpyrifos degradation
1. putative phosphotriesterase-related protein
   chlorpyrifos + H2O → 3,5,6-trichloropyridine-2-ol + diethylthiophosphate + H+  (cytosol)
   Genes: (UTI89_C2246) or (UTI89_C3877)

fructosyllysine and glucosyllysine metabolism
1. RXN-20900
   keto-D-fructose + L-lysine → N6-(D-glucosyl)-L-lysine + H2O  (cytosol)

arsenite methylation (bacterial)
1. RXN-21019
   arsenous acid + 3 glutathione → arsenic triglutathione + 3 H2O  (cytosol)

arsenic detoxification (mammals)
1. RXN-21019
   arsenous acid + 3 glutathione → arsenic triglutathione + 3 H2O  (cytosol)

pectin degradation I
1. putative lipoprotein YbhC precursor
   a methyl-esterified homogalacturonan + H2O → a homogalacturonan + methanol + H+  (cytosol)
   Genes: UTI89_C0770

succinate to chytochrome c oxidase via cytochrome c6
1. hypothetical protein YjiJ
   dioxygen [cytosol] + 4 a reduced cytochrome c6 [cytosol] + 8 H+ [cytosol] → 4 H+ [extracellular] + 4 an oxidized cytochrome c6 [cytosol] + 2 H2O [cytosol]
   Genes: (UTI89_C1536) or (UTI89_C5041)
2. fumarate reductase 13 kDa hydrophobic protein
   succinate [extracellular] + a plastoquinone [cytosol] → fumarate [extracellular] + a plastoquinol [cytosol]
   Genes: (UTI89_C4754) or (UTI89_C0720) or (UTI89_C4753) or (UTI89_C0719) or (UTI89_C0718) or (UTI89_C4751) or (UTI89_C4752) or (UTI89_C0120) or (UTI89_C0717)

succinoglycan biosynthesis
1. RXN-21331
   phosphoenolpyruvate + β-D-Glc-(1→3)-6-O-succinoyl-β-D-Glc-(1→3)-β-D-Glc-(1→6)-β-D-Glc-(1→6)-β-D-Glc-(1→4)-6-O-acetyl-β-D-Glc-(1→4)-β-D-Glc-(1→3)-α-D-Gal-PP-Und → 4,6-pyruvoyl-β-D-Glc-(1→3)-6-O-succinoyl-β-D-Glc-(1→3)-β-D-Glc-(1→6)-β-D-Glc-(1→6)-β-D-Glc-(1→4)-6-O-acetyl-β-D-Glc-(1→4)-β-D-Glc-(1→3)-α-D-Gal-PP-Und + phosphate  (cytosol)
   Genes: UTI89_C2317

9-decynoate biosynthesis
1. acyl-[acyl-carrier-protein] synthetase  (n-C10:0)
   decanoate + a soluble [acyl-carrier protein] + ATP → a decanoyl-[acyl-carrier protein] + AMP + diphosphate  (cytosol)
   Genes: UTI89_C3240

L-ascorbate degradation V
1. L-Dehydroascorbate lactonohydrolase
   dehydroascorbate + H2O → 2,3-didehydro-L-gulonate  (cytosol)

cytidylyl molybdenum cofactor sulfurylation
1. cysteine desulfurase
   L-cysteine + a [cytidylyl molybdenum cofactor chaperone]-cytidylyl molybdenum cofactor + a reduced unknown two electron carrier → L-alanine + a [cytidylyl molybdenum cofactor chaperone]-cytidylyl molybdenum cofactor (sulfo-dioxo) + H2O + an oxidized unknown electron carrier  (cytosol)
   Genes: (UTI89_C1872) or (UTI89_C2852) or (UTI89_C3183)

bis(guanylyl molybdopterin) cofactor sulfurylation
1. cysteine desulfurase
   an [L-cysteine desulfurase]-S-sulfanyl-L-cysteine + a [bis(guanylyl molybdopterin) cofactor chaperone]-L-cysteine → an [L-cysteine desulfurase]-L-cysteine + a [bis(guanylyl molybdopterin) cofactor chaperone]-S-sulfanyl-L-cysteine  (cytosol)
   Genes: (UTI89_C3183) or (UTI89_C2852) or (UTI89_C1872)
2. cysteine desulfurase
   L-cysteine + an [L-cysteine desulfurase]-L-cysteine → an [L-cysteine desulfurase]-S-sulfanyl-L-cysteine + L-alanine  (cytosol)
   Genes: (UTI89_C1872) or (UTI89_C2852) or (UTI89_C3183)

cyanophycin metabolism
1. isoaspartyl dipeptidase
   N-β-aspartyl-L-arginine + H2O → L-aspartate + L-arginine  (cytosol)
   Genes: UTI89_C5038

acrylate degradation II
1. RXN-21753
   acrylate + CoA + ATP → acryloyl-CoA + diphosphate + AMP  (cytosol)
   Genes: UTI89_C0366

Kdo transfer to lipid IVA (P. gingivalis)
1. RXN-22248
   CMP-3-deoxy-β-D-manno-octulosonate + lipid IVA (P. gingivalis) → α-Kdo-(2→6)-lipid IVA (P. gingivalis) + CMP + H+  (cytosol)
   Genes: UTI89_C4176

xanthommatin biosynthesis
1. bifunctional catalase HPI/peroxidase HPI
   2 3-hydroxy-L-kynurenine + 3 hydrogen peroxide → uncyclized xanthommatin + 6 H2O  (cytosol)
   Genes: (UTI89_C4532) or (UTI89_C2807)

acetoin degradation
1. RXN-22435
   acetoin + an [acetoin dehydrogenase E2 protein] N6-lipoyl-L-lysine → acetaldehyde + an [acetoin dehydrogenase E2 protein] N6-S-acetyldihydrolipoyl-L-lysine  (cytosol)
   Genes: (UTI89_C0128) or (UTI89_C0127)

phenylacetate degradation I (aerobic)
1. putative crotonase
   (3S)-hydroxyadipyl-CoA ⇌ trans-2,3-dehydroadipyl-coA + H2O  (cytosol)
   Genes: (UTI89_C2625) or (UTI89_C4431) or (UTI89_C4811) or (UTI89_C4622)
2. putative enzyme
   (3S)-hydroxyadipyl-CoA + NAD+ ⇌ H+ + 3-oxoadipyl-CoA + NADH  (cytosol)
   Genes: (UTI89_C2625) or (UTI89_C4431) or (UTI89_C2220)

benzoyl-CoA degradation I (aerobic)
1. putative crotonase
   (3S)-hydroxyadipyl-CoA ⇌ trans-2,3-dehydroadipyl-coA + H2O  (cytosol)
   Genes: (UTI89_C2625) or (UTI89_C4431) or (UTI89_C4811) or (UTI89_C4622)
2. putative enzyme
   (3S)-hydroxyadipyl-CoA + NAD+ ⇌ H+ + 3-oxoadipyl-CoA + NADH  (cytosol)
   Genes: (UTI89_C2625) or (UTI89_C4431) or (UTI89_C2220)

gallate degradation II
1. 4-Hydroxy-4-carboxymethyl-2-oxoglutarate pyruvate-lyase
   2-hydroxy-4-oxobutane-1,2,4-tricarboxylate ⇌ pyruvate + oxaloacetate  (cytosol)
   Genes: UTI89_C3547

gallate degradation I
1. 4-Hydroxy-4-carboxymethyl-2-oxoglutarate pyruvate-lyase
   2-hydroxy-4-oxobutane-1,2,4-tricarboxylate ⇌ pyruvate + oxaloacetate  (cytosol)
   Genes: UTI89_C3547

24-epi-campesterol, fucosterol, and clionasterol biosynthesis (diatoms)
1. hypothetical protein
   cycloartenol + S-adenosyl-L-methionine → H+ + 24-methylenecycloartanol + S-adenosyl-L-homocysteine  (cytosol)
   Genes: UTI89_C2074

phytosterol biosynthesis (plants)
1. hypothetical protein
   cycloartenol + S-adenosyl-L-methionine → H+ + 24-methylenecycloartanol + S-adenosyl-L-homocysteine  (cytosol)
   Genes: UTI89_C2074

trehalose biosynthesis V
1. glycogen debranching enzyme
   a glycogen + H2O → a maltodextrin  (cytosol)
   Genes: UTI89_C3940

acetaldehyde biosynthesis II
1. Pyruvate carboxy-lyase
   H+ + pyruvate → acetaldehyde + CO2  (cytosol)
   Genes: UTI89_C0874

long chain fatty acid ester synthesis (engineered)
1. Pyruvate carboxy-lyase
   H+ + pyruvate → acetaldehyde + CO2  (cytosol)
   Genes: UTI89_C0874
2. long chain fatty acid CoA-ligase
   a long-chain fatty acid + CoA + ATP → a long-chain fatty acyl-CoA + diphosphate + AMP  (cytosol)
   Genes: (UTI89_C1999) or (UTI89_C2907)

pyruvate fermentation to acetate VIII
1. Pyruvate carboxy-lyase
   H+ + pyruvate → acetaldehyde + CO2  (cytosol)
   Genes: UTI89_C0874
2. Acetaldehyde:NADP+ oxidoreductase
   H2O + acetaldehyde + NADP+ → 2 H+ + acetate + NADPH  (cytosol)
   Genes: UTI89_C4129

beta-alanine biosynthesis I
1. putative betaine aldehyde dehydrogenase
   NAD(P)+ + H2O + 3-aminopropanal → NAD(P)H + 2 H+ + β-alanine  (cytosol)
   Genes: (UTI89_C1663) or (UTI89_C0341)

beta-alanine biosynthesis IV
1. putative betaine aldehyde dehydrogenase
   NAD(P)+ + H2O + 3-aminopropanal → NAD(P)H + 2 H+ + β-alanine  (cytosol)
   Genes: (UTI89_C1663) or (UTI89_C0341)

spermine and spermidine degradation II
1. rxn05118
   4-aminobutanal ⇌ 1-pyrroline + H2O  (cytosol)

sterculate biosynthesis
1. cyclopropane fatty acyl phospholipid synthase
   S-adenosyl-L-methionine + a [phospholipid]-oleate → a [phospholipid]-dihydrosterculate + S-adenosyl-L-homocysteine + H+  (cytosol)
   Genes: UTI89_C1852

L-histidine degradation V
1. L-lactate dehydrogenase
   3-(imidazol-5-yl)lactate + NAD+ ⇌ 3-(imidazol-5-yl)pyruvate + NADH + H+  (cytosol)
   Genes: (UTI89_C4146) or (UTI89_C4909) or (UTI89_C0804)

trehalose biosynthesis II
1. trehalose-6-phosphate synthase
   ADP-α-D-glucose + D-glucopyranose 6-phosphate → H+ + α,α-trehalose 6-phosphate + ADP  (cytosol)
   Genes: UTI89_C2097
2. trehalose phosphatase
   α,α-trehalose 6-phosphate + H2O → α,α-trehalose + phosphate  (cytosol)
   Genes: UTI89_C2098

glycogen biosynthesis II (from UDP-D-Glucose)
1. 1,4-alpha-glucan branching enzyme
   a glucosylated glycogenin → a glycogen  (cytosol)
   Genes: UTI89_C3941

phenylethanol biosynthesis
1. Phenylethylalcohol:NAD+ oxidoreductase
   2-phenylethanol + NAD+ ⇌ H+ + phenylacetaldehyde + NADH  (cytosol)
   Genes: (UTI89_C4967) or (UTI89_C1696) or (UTI89_C0376) or (UTI89_C4131)

2-oxoisovalerate decarboxylation to isobutanoyl-CoA
1. dihydrolipoamide dehydrogenase
   NAD+ + an [apo BCAA dehydrogenase E2 protein] N6-dihydrolipoyl-L-lysine ⇌ a [BCAA dehydrogenase E2 protein] N6-lipoyl-L-lysine + NADH + H+  (cytosol)
   Genes: (UTI89_C0129) or (UTI89_C5027) or (UTI89_C0125)

alkane biosynthesis II
1. long chain fatty acid CoA-ligase
   a long-chain fatty acid + CoA + ATP → a long-chain fatty acyl-CoA + diphosphate + AMP  (cytosol)
   Genes: (UTI89_C1999) or (UTI89_C2907)

wax esters biosynthesis II
1. long chain fatty acid CoA-ligase
   a long-chain fatty acid + CoA + ATP → a long-chain fatty acyl-CoA + diphosphate + AMP  (cytosol)
   Genes: (UTI89_C1999) or (UTI89_C2907)

long-chain fatty acid activation
1. long chain fatty acid CoA-ligase
   a long-chain fatty acid + CoA + ATP → a long-chain fatty acyl-CoA + diphosphate + AMP  (cytosol)
   Genes: (UTI89_C1999) or (UTI89_C2907)

oleate beta-oxidation (isomerase-dependent, yeast)
1. multifunctional protein; 3-hydroxyacyl-CoA dehydrogenase
   (3Z)-dodec-3-enoyl-CoA ⇌ (2E)-dodec-2-enoyl-CoA  (cytosol)
   Genes: (UTI89_C2625) or (UTI89_C4431)

galactosylcyclitol biosynthesis
1. putative galactosyltransferase WbgM
   D-ononitol + galactinol → myo-inositol + D-galactosylononitol  (cytosol)
   Genes: UTI89_C2303

bis(tungstenpterin) cofactor biosynthesis
1. ATP:molybdopterin adenylyltransferase
   H+ + molybdopterin + ATP → diphosphate + molybdopterin adenine dinucleotide  (cytosol)
   Genes: UTI89_C0010

petroselinate biosynthesis
1. RXN-8391
   a (4Z)-hexadec-4-enoyl-[acp] + H+ + a malonyl-[acp] → a (6Z)-3-oxooctadec-6-enoyl-[acp] + a soluble [acyl-carrier protein] + CO2  (cytosol)
   Genes: UTI89_C1221

aromatic biogenic amine degradation (bacteria)
1. 4-hydroxyphenylacetate 3-monooxygenase small chain
   (4-hydroxyphenyl)acetate + FADH2 + dioxygen → H2O + FAD + H+ + (3,4-dihydroxyphenyl)acetate  (cytosol)
   Genes: UTI89_C1070

betanidin degradation
1. bifunctional catalase HPI/peroxidase HPI
   hydrogen peroxide + betanidin → betanidin quinone + 2 H2O  (cytosol)
   Genes: (UTI89_C4532) or (UTI89_C2807)

lipoate salvage I
1. lipoate-protein ligase A
   H+ + (R)-lipoate + ATP → [(R)-lipoyl]adenylate + diphosphate  (cytosol)
   Genes: UTI89_C5157
2. lipoate-protein ligase A
   [(R)-lipoyl]adenylate + a [lipoyl-carrier protein]-L-lysine → a [lipoyl-carrier protein]-N6-[(R)-lipoyl]-L-lysine + AMP + 2 H+  (cytosol)
   Genes: UTI89_C5157

methyl parathion degradation
1. putative phosphotriesterase-related protein
   methyl parathion + H2O → 4-nitrophenol + dimethylthiophosphate + 2 H+  (cytosol)
   Genes: (UTI89_C2246) or (UTI89_C3877)

paraoxon degradation
1. putative phosphotriesterase-related protein
   paraoxon + H2O → diethylphosphate + 4-nitrophenol + 2 H+  (cytosol)
   Genes: (UTI89_C2246) or (UTI89_C3877)

diethylphosphate degradation
1. alkaline phosphatase precursor
   ethylphosphate + H2O → phosphate + ethanol  (cytosol)
   Genes: (UTI89_C3124) or (UTI89_C0402)

L-arabinose degradation II
1. L-Arabitol:NADP+ 1-oxidoreductase
   L-arabinitol + NADP+ ⇌ L-Arabinose + NADPH + H+  (cytosol)
   Genes: UTI89_C0226

methiin metabolism
1. 2-Aminoacrylate aminohydrolase
   2-aminoprop-2-enoate + H2O → pyruvate + ammonium  (cytosol)

propanethial S-oxide biosynthesis
1. 2-Aminoacrylate aminohydrolase
   2-aminoprop-2-enoate + H2O → pyruvate + ammonium  (cytosol)

alliin metabolism
1. 2-Aminoacrylate aminohydrolase
   2-aminoprop-2-enoate + H2O → pyruvate + ammonium  (cytosol)

(Z)-phenylmethanethial S-oxide biosynthesis
1. 2-Aminoacrylate aminohydrolase
   2-aminoprop-2-enoate + H2O → pyruvate + ammonium  (cytosol)

ethiin metabolism
1. 2-Aminoacrylate aminohydrolase
   2-aminoprop-2-enoate + H2O → pyruvate + ammonium  (cytosol)

isopropylamine degradation
1. ferredoxin-type protein
   γ-glutamyl-isopropylamide + dioxygen + NAD(P)H + H+ → N-(γ-L-glutamyl)-L-alaninol + H2O + NAD(P)+  (cytosol)
   Genes: (UTI89_C2483) or (UTI89_C2486) or (UTI89_C2882) or (UTI89_C2517) or (UTI89_C3131) or (UTI89_C0050) or (UTI89_C2482) or (UTI89_C0304)

PWY-8120
1. 3-hydroxypropionate dehydrogenase (NADP+)
   3-oxopropanoate + NADPH + H+ → 3-hydroxypropanoate + NADP+  (cytosol)
   Genes: UTI89_C1071

itaconate degradation
1. succinyl-CoA synthetase, alpha subunit
   itaconate + GTP + CoA → itaconyl-CoA + GDP + phosphate  (cytosol)
   Genes: UTI89_C0724

octaprenyl diphosphate biosynthesis
1. octaprenyl diphosphate synthase
   (2E,6E)-farnesyl diphosphate + 5 isopentenyl diphosphate → all-trans-octaprenyl diphosphate + 5 diphosphate  (cytosol)
   Genes: UTI89_C3621

di-trans,poly-cis-undecaprenyl phosphate biosynthesis
1. subunit of undecaprenyl diphosphate synthase
   (2E,6E)-farnesyl diphosphate + 8 isopentenyl diphosphate → di-trans,octa-cis-undecaprenyl diphosphate + 8 diphosphate  (cytosol)
   Genes: UTI89_C0189
2. Undecaprenyl-diphosphate phosphohydrolase
   di-trans,octa-cis-undecaprenyl diphosphate + H2O → H+ + di-trans,octa-cis-undecaprenyl phosphate + phosphate  (cytosol)
   Genes: (UTI89_C3493) or (UTI89_C0844) or (UTI89_C2451) or (UTI89_C1835) or (UTI89_C3741)

ubiquinol-6 biosynthesis from 4-hydroxybenzoate (eukaryotic)
1. rxn03894
   all-trans-hexaprenyl diphosphate + 4-Hydroxybenzoate → 4-hydroxy-3-hexaprenylbenzoate + diphosphate  (cytosol)
   Genes: UTI89_C4610
2. 3-demethylubiquinol-6 3-O-methyltransferase
   S-adenosyl-L-methionine + 3-demethylubiquinol-6 → H+ + ubiquinol-6 + S-adenosyl-L-homocysteine  (cytosol)
   Genes: UTI89_C2513

menaquinol-7 biosynthesis
1. ubiquinone/menaquinone biosynthesis methyltransferase ubiE
   S-adenosyl-L-methionine + demethylmenaquinol-7 → menaquinol-7 + S-adenosyl-L-homocysteine + H+  (cytosol)
   Genes: UTI89_C4420

menaquinol-6 biosynthesis
1. ubiquinone/menaquinone biosynthesis methyltransferase ubiE
   S-adenosyl-L-methionine + demethylmenaquinol-6 → menaquinol-6 + S-adenosyl-L-homocysteine + H+  (cytosol)
   Genes: UTI89_C4420

ubiquinol-7 biosynthesis (eukaryotic)
1. RXN-9222
   all-trans-heptaprenyl diphosphate + 4-Hydroxybenzoate → 4-hydroxy-3-heptaprenylbenzoate + diphosphate  (cytosol)
   Genes: UTI89_C4610
2. 3-demethylubiquinone-7 3-O-methyltransferase
   S-adenosyl-L-methionine + 3-demethylubiquinol-7 → H+ + ubiquinol-7 + S-adenosyl-L-homocysteine  (cytosol)
   Genes: UTI89_C2513

ubiquinol-10 biosynthesis (eukaryotic)
1. 4-hydroxybenzoate decaprenyltransferase
   all-trans-decaprenyl diphosphate + 4-Hydroxybenzoate → 4-hydroxy-3-decaprenylbenzoate + diphosphate  (cytosol)
   Genes: UTI89_C4610
2. 3-demethylubiquinone-10 3-O-methyltransferase
   S-adenosyl-L-methionine + 3-demethylubiquinol-10 → H+ + S-adenosyl-L-homocysteine + ubiquinol-10  (cytosol)
   Genes: UTI89_C2513

dibenzothiophene desulfurization
1. FMN reductase
   FMN + NADH + 2 H+ → FMNH2 + NAD+  (cytosol)
   Genes: (UTI89_C1680) or (UTI89_C1070) or (UTI89_C4429) or (UTI89_C1009)

stearate biosynthesis I (animals and fungi)
1. long chain fatty acid CoA-ligase
   palmitate + CoA + ATP → palmitoyl-CoA + diphosphate + AMP  (cytosol)
   Genes: (UTI89_C1999) or (UTI89_C2907)

sphingosine and sphingosine-1-phosphate metabolism
1. long chain fatty acid CoA-ligase
   palmitate + CoA + ATP → palmitoyl-CoA + diphosphate + AMP  (cytosol)
   Genes: (UTI89_C1999) or (UTI89_C2907)

ceramide and sphingolipid recycling and degradation (yeast)
1. long chain fatty acid CoA-ligase
   palmitate + CoA + ATP → palmitoyl-CoA + diphosphate + AMP  (cytosol)
   Genes: (UTI89_C1999) or (UTI89_C2907)

oleate biosynthesis I (plants)
1. long chain fatty acid CoA-ligase
   oleate + CoA + ATP → oleoyl-CoA + AMP + diphosphate  (cytosol)
   Genes: (UTI89_C1999) or (UTI89_C2907)

linoleate biosynthesis II (animals)
1. long chain fatty acid CoA-ligase
   oleate + CoA + ATP → oleoyl-CoA + AMP + diphosphate  (cytosol)
   Genes: (UTI89_C1999) or (UTI89_C2907)

dimethylsulfoniopropanoate biosynthesis I (Wollastonia)
1. putative betaine aldehyde dehydrogenase
   H2O + NAD+ + dimethyl(3-oxopropyl)sulfanium → 2 H+ + dimethylsulfoniopropanoate + NADH  (cytosol)
   Genes: (UTI89_C1663) or (UTI89_C0341)

dimethylsulfoniopropanoate biosynthesis II (Spartina)
1. putative betaine aldehyde dehydrogenase
   H2O + NAD+ + dimethyl(3-oxopropyl)sulfanium → 2 H+ + dimethylsulfoniopropanoate + NADH  (cytosol)
   Genes: (UTI89_C1663) or (UTI89_C0341)

bile acid biosynthesis, neutral pathway
1. hypothetical protein YfdE
   (25S)-3α,7α,12α-trihydroxy-5β-cholestanoyl-CoA ⇌ (25R)-3α,7α,12α-trihydroxy-5β-cholestanoyl-CoA  (cytosol)
   Genes: UTI89_C2703
2. hypothetical protein YfdE
   (25S)-3α,7α-dihydroxy-5β-cholestanoyl-CoA ⇌ (25R)-3α,7α-dihydroxy-5β-cholestanoyl-CoA  (cytosol)
   Genes: UTI89_C2703